Riboflavin metabolism in Parabacteroides distasonis ATCC 8503
Subsystem of Parabacteroides distasonis ATCC 8503 (medlocklab/iterative_pfba), a genome-scale metabolic model of Parabacteroides distasonis ATCC 8503. It holds 9 reactions and 6 genes.
The model file names no subsystems; reactions are grouped by the subsystem or pathway that their identifiers have in BiGG, VMH, KEGG or MetaCyc, so a group may be only a fragment of its pathway.

reaction | equation | compartment | EC | gene rule | PMID
D-ribulose 5-phosphate formate-lyase (L-3,4-dihydroxybutan-2-one 4-phosphate-forming) | D-Ribulose5-phosphate → Formate + H+ + 3-4-dihydroxy-2-butanone4-phosphate | cytosol | 4.1.99.12 | 435591_._13_._peg_._3456 and 435591_._13_._peg_._3456 | -
5-amino-6-(D-ribitylamino)uracil butanedionetransferase | 4--1-D-Ribitylamino-5-aminouracil + 3-4-dihydroxy-2-butanone4-phosphate ⇌ 2 H2O + Phosphate + H+ + 6-7-Dimethyl-8--1-D-ribityllumazine | cytosol | 2.5.1.78 | 435591_._13_._peg_._191 | -
6,7-Dimethyl-8-(1-D-ribityl)lumazine:6,7-dimethyl-8-(1-D-ribityl)lumazine 2,3-butanediyltransferase | H+ + 2 6-7-Dimethyl-8--1-D-ribityllumazine → Riboflavin + 4--1-D-Ribitylamino-5-aminouracil | cytosol | 2.5.1.9 | 435591_._13_._peg_._349 | -
ATP:riboflavin 5'-phosphotransferase | ATP + Riboflavin ⇌ ADP + FMN + H+ | cytosol | 2.7.1.26 | 435591_._13_._peg_._3060 and 435591_._13_._peg_._3060 | -
ATP:FMN adenylyltransferase | ATP + FMN → PPi + FAD | cytosol | 2.7.7.2 | 435591_._13_._peg_._3060 and 435591_._13_._peg_._3060 | -
GTP 7,8-8,9-dihydrolase (diphosphate-forming) | 3 H2O + GTP → PPi + Formate + 3 H+ + 2,5-Diamino-6-(5'-phosphoribosylamino)-4-pyrimidineone | cytosol | 3.5.4.25 | 435591_._13_._peg_._3456 | -
2,5-Diamino-6-hydroxy-4-(5-phosphoribosylamino)-pyrimidine 2-aminohydrolase | H2O + H+ + 2,5-Diamino-6-(5'-phosphoribosylamino)-4-pyrimidineone → NH3 + 5-Amino-6--5-phosphoribosylaminouracil | cytosol | 3.5.4.26 | (435591_._13_._peg_._3653 and 435591_._13_._peg_._3653) or 435591_._13_._peg_._1112 | -
5-amino-6-(5-phosphoribitylamino)uracil:NADP+ 1'-oxidoreductase | NADP + 5-Amino-6--5-phosphoribitylaminouracil ⇌ NADPH + H+ + 5-Amino-6--5-phosphoribosylaminouracil | cytosol | 1.1.1.193 | 435591_._13_._peg_._3653 or 435591_._13_._peg_._3653 | -
pyrimidine phosphatase | 5-Amino-6--5-phosphoribitylaminouracil + H2O → Phosphate + 4--1-D-Ribitylamino-5-aminouracil | cytosol | 3.1.3.-, 3.1.3.104 | - | -